Reactions with no subsystem in Streptococcus pneumoniae 357
Subsystem of AGORA2 Streptococcus pneumoniae 357, a genome-scale metabolic model of Streptococcus pneumoniae 357, version 2.01. It holds 4 reactions and 5 genes.

1. ATP synthase (four protons for one ATP), EC 3.6.3.14
   ADP [cytosol] + 4 H+ [extracellular space] + phosphate [cytosol] -> ATP [cytosol] + H2O [cytosol] + 3 H+ [cytosol]
   Genes: C944_RS22565 and unknown gene and C944_RS22575 and unknown genes and C944_RS22570 and C944_RS22555 and C944_RS22560 and unknown gene

2. Trimethylamine N-oxide reductase (menaquinol 8), EC 1.6.6.9
   H+ + Menaquinol 8 + Trimethylamine N-oxide -> H2O + Menaquinone 8 + trimethylamine  (cytosol)

3. bio1
   0.0079397 10-Formyltetrahydrofolate + 0.0079397 2-Demethylmenaquinone 8 + 0.0079397 5-Methyltetrahydrofolate + 0.0079397 acyl carrier protein + 0.0018061 Peptidoglycan polymer (n subunits) + 0.0079397 Adenosylcobalamin + 0.0018061 Anteisoheptadecanoyllipoteichoic acid (n=24), linked, unsubstituted + 0.0018061 Anteisoheptadecanoyllipoteichoic acid (n=24), linked, N-acetyl-D-glucosamine + 0.0018061 Anteisoheptadecanoyllipoteichoic acid (n=24), linked, D-alanine substituted + 0.0018061 Anteisoheptadecanoyllipoteichoic acid (n=24), linked, glucose substituted + 0.26756 L-alanine + 0.0079397 S-Adenosyl-L-methionine + 0.1934 L-arginine + 0.14833 L-asparagine + 0.14833 L-aspartate + 41.2914 ATP + 0.0079397 calcium(2+) + 0.0079397 Chloride + 0.0085871 cardiolipin (tetraoctadecanoyl, n-C18:0) + 0.0085871 cardiolipin (14-methyl-hexadecanoyl, anteiso-C17) + 0.0085871 cardiolipin (15-methyl-hexadecanoyl, iso-C17) + 0.0079397 CoA + 0.0079397 Co2+ + 0.026124 CTP + 0.0079397 Cu2+ + 0.056954 L-cysteine + 0.016287 dATP + 0.010589 dCTP + 0.010589 dGTP + DNA replication + 0.016287 dTTP + 0.0079397 FAD + 0.0079397 Fe2+ + 0.0079397 Fe3+ + 0.261 L-glutamine + 0.261 L-glutamate + 0.40933 Glycine + 0.0018061 glycerol teichoic acid (n=45), linked, unsubstituted + 0.0018061 glycerol teichoic acid (n=45), linked, D-ala substituted + 0.0018061 glycerol teichoic acid (n=45), linked, glucose substituted + 0.0079397 Reduced glutathione + 0.042403 GTP + 41.257 H+ + 0.081948 L-histidine + 0.0018061 Isoheptadecanoyllipoteichoic acid (n=24), linked, unsubstituted + 0.0018061 Isoheptadecanoyllipoteichoic acid (n=24), linked, N-acetyl-D-glucosamine + 0.0018061 Isoheptadecanoyllipoteichoic acid (n=24), linked, D-alanine substituted + 0.0018061 Isoheptadecanoyllipoteichoic acid (n=24), linked, glucose substituted + 0.27043 L-isoleucine + 0.0079397 potassium + 0.34746 L-leucine + 0.3237 L-lysine + 0.1135 L-methionine + 0.0079397 magnesium + 0.0079397 Mn2+ + 0.0079397 Menaquinone 8 + 0.0079397 NAD+ + 0.0079397 NADP+ + 0.0085871 phosphatidylethanolamine (dioctadecanoyl, n-C18:0) + 0.0085871 Phosphatidylethanolamine (14-methyl-hexadecanoyl, anteiso-C17) + 0.0085871 Phosphatidylethanolamine (15-methyl-hexadecanoyl, iso-C17) + 0.0085871 Phosphatidylglycerol (dioctadecanoyl, n-C18:0) + 0.0085871 Phosphatidylglycerol (14-methyl-hexadecanoyl, anteiso-C17) + 0.0085871 Phosphatidylglycerol (15-methyl-hexadecanoyl, iso-C17) + 0.17619 L-phenylalanine + 0.0079397 Protoheme + 0.16103 L-proline + Protein biosynthesis + 0.0079397 Putrescine + 0.0079397 Pyridoxal 5-phosphate + 0.0079397 Ubiquinone-8 + 0.0079397 Riboflavin + RNA transcription + 0.21675 L-serine + 0.0079397 Siroheme + 0.0079397 sulfate + 0.0079397 Spermidine + 0.0018061 Stearoyllipoteichoic acid (n=24), linked, unsubstituted + 0.0018061 Stearoyllipoteichoic acid (n=24), linked, N-acetyl-D-glucosamine + 0.0018061 Stearoyllipoteichoic acid (n=24), linked, D-alanine substituted + 0.0018061 Stearoyllipoteichoic acid (n=24), linked, glucose substituted + 0.0018061 minor teichoic acid (acetylgalactosamine glucose phosphate, n=30) + 0.0079397 5,6,7,8-Tetrahydrofolate + 0.0079397 Thiamine diphosphate + 0.18684 L-threonine + 0.054496 L-tryptophan + 0.11104 L-tyrosine + 0.0018061 Undecaprenyl diphosphate + 0.028225 UTP + 0.30772 L-valine + 0.0079397 Zinc -> 0.0072242 Peptidoglycan polymer (n-1 subunits) + 41.257 ADP + 0.0079397 apoprotein + Produced biomass + 0.0079397 Cobinamide + 0.0079397 5,6-Dimethylbenzimidazole + 45.354 H2O + 41.2491 phosphate + 0.1849 Diphosphate  (cytosol)

4. Trimethylamine N-oxide reductase (demethylmenaquinol 8), EC 1.6.6.9
   2-Demethylmenaquinol 8 + H+ + Trimethylamine N-oxide -> 2-Demethylmenaquinone 8 + H2O + trimethylamine  (cytosol)